One subsystem of AGORA2 Staphylococcus epidermidis VCU041, a genome-scale metabolic model of Staphylococcus epidermidis VCU041, version 2.01: 11 reactions and 7 genes.

1. Cobinamide adenyltransferase, EC 2.5.1.17
   ATP + Cobinamide + H+ <=> Adenosyl cobinamide + triphosphate(5-)  (cytosol)

2. Adenosyl cobinamide kinase, EC 2.7.1.156
   Adenosyl cobinamide + ATP => Adenosyl cobinamide phosphate + ADP + H+  (cytosol)
   Genes: WP_002484490.1 or SEVCU041_RS09790

3. Adenosyl cobinamide phosphate guanyltransferase, EC 2.7.1.156
   Adenosyl cobinamide phosphate + GTP + H+ => Adenosine-GDP-cobinamide + Diphosphate  (cytosol)

4. Adenosylcobalamin 5-phosphate synthase, EC 3.1.3.73
   Adenosine-GDP-cobinamide + N1-(alpha-D-ribosyl)-5,6-dimethylbenzimidazole => Adenosylcobalamin + GMP + H+  (cytosol)

5. Adenosyl cobinamide kinase (GTP), EC 2.7.1.156
   Adenosyl cobinamide + GTP => Adenosyl cobinamide phosphate + GDP + H+  (cytosol)
   Genes: WP_002484490.1 or SEVCU041_RS09790

6. Oxygen Independent coproporphyrinogen-III oxidase, EC 1.3.99.22
   2 S-Adenosyl-L-methionine + Coproporphyrinogen III => 2 CO2 + 2 5-Deoxyadenosine + 2 L-methionine + Protoporphyrinogen IX  (cytosol)

7. alpha-ribazole 5-phosphate phosphatase, EC 3.1.3.-
   N1-(5-Phospho-alpha-D-ribosyl)-5,6-dimethylbenzimidazole + H2O => phosphate + N1-(alpha-D-ribosyl)-5,6-dimethylbenzimidazole  (cytosol)

8. S adenosyl L methionine uroporphyrinogen III C methyltransferase
   S-Adenosyl-L-methionine + Uroporphyrinogen III <=> S-Adenosyl-L-homocysteine + H+ + Precorrin 1  (cytosol)
   Genes: SEVCU041_RS11120 or SEVCU041_RS06415

9. S adenosyl L methionine precorrin 1 C methyltransferase
   S-Adenosyl-L-methionine + Precorrin 1 <=> S-Adenosyl-L-homocysteine + dihydrosirohydrochlorin  (cytosol)
   Genes: SEVCU041_RS06415 or SEVCU041_RS11120

10. sirohydrochlorin dehydrogenase (NAD), EC 1.3.1.76, 2.1.1.107
   dihydrosirohydrochlorin + NAD+ => H+ + NADH + sirohydrochlorin  (cytosol)
   Genes: 904320.3.1135_1.peg or 904320.3.1136_2.peg or 904320.3.182_2.peg

11. sirohydrochlorin ferrochelatase, EC 2.1.1.107, 1.3.1.76, 4.99.1.4
   Fe2+ + sirohydrochlorin => 3 H+ + Siroheme  (cytosol)

Genes: WP_002484490.1, SEVCU041_RS09790, SEVCU041_RS06415, SEVCU041_RS11120, 904320.3.1135_1.peg, 904320.3.1136_2.peg, 904320.3.182_2.peg

Subsystem: Vitamin B12 metabolism